Cardiolipin synthesis in Mus musculus
Subsystem of mitoMAP (james-os/Metabolic-pipeline), a genome-scale metabolic model of Mus musculus. It holds 12 reactions and 19 genes.

reaction | equation | compartment | EC | gene rule | PMID
PCHOLPm hs Phosphatidylcholine + H2O --> Phosphatidate + Choline | H2O + Phosphatidylcholine → Choline + H + Phosphatidate | mitochondrion | - | Pld3 or ENSG00000105223 | -
CDSm CTP + Phosphatidate --> Diphosphate + CDP-diacylglycerol | CTP + H + Phosphatidate ⇌ CDP-diacylglycerol + Diphosphate | mitochondrion | - | Tamm41 or ENSG00000144559 | -
PGPPTm CDP-diacylglycerol + sn-Glycerol 3-phosphate --> CMP + Phosphatidylglycerophosphate | CDP-diacylglycerol + sn-Glycerol 3-phosphate → CMP + H + Phosphatidylglycerophosphate | mitochondrion | - | Pgs1 or ENSG00000087157 | -
PGPP hsm mitoMap Phosphatidylglycerophosphate + H2O --> Phosphatidylglycerol + Orthophosphate | H2O + Phosphatidylglycerophosphate → Phosphatidylglycerol + Orthophosphate | mitochondrion | - | Ptpmt1 or ENSG00000110536 | -
CLS hsm mitoMap Phosphatidylglycerol + CDP-diacylglycerol --> Cardiolipin + CMP | CDP-diacylglycerol + Phosphatidylglycerol → Cardiolipin + CMP + H | mitochondrion | - | Crls1 or Crls1 | -
CLPN mitoMap 2 Phosphatidylglycerol --> Cardiolipin + Glycerol | 2 Phosphatidylglycerol ⇌ Cardiolipin + Glycerol | mitochondrion | - | Crls1 or ENSG00000088766 | -
GLYK ATP + Glycerol --> ADP + sn-Glycerol 3-phosphate | ATP + Glycerol → ADP + sn-Glycerol 3-phosphate + H | cytosol | 2.7.1.30 | Gk or ENSG00000198814 | -
GLYC3Ptm Glycerol 3-phosphate transport - diffusion | 1.64 Proton Motive Force [mitochondrion] + sn-Glycerol 3-phosphate [cytosol] → 1.64 Proton Motive Force [cytosol] + sn-Glycerol 3-phosphate [mitochondrion] | several | - | - | -
GPAMm hsB mitoMap sn-Glycerol 3-phosphate + Acyl-CoA --> 1-Acyl-sn-glycerol 3-phosphate + CoA | sn-Glycerol 3-phosphate + Palmitoyl-CoA → 1-Acyl-sn-glycerol 3-phosphate + CoA | mitochondrion | - | Gpat2 or ENSG00000186281 | -
AGPAT1B mitoMap 1-Acyl-sn-glycerol 3-phosphate + Acyl-CoA --> Phosphatidate + CoA | 1-Acyl-sn-glycerol 3-phosphate + Palmitoyl-CoA → CoA + Phosphatidate | mitochondrion | - | Agpat5 or ENSG00000155189 | -
CYTK1m ATP + CMP --> ADP + CDP | ATP + CMP ⇌ ADP + CDP | mitochondrion | 2.7.4.14, 2.7.4.25 | Cmpk2 or ENSG00000134326 | -
NDPK3m ATP + CDP --> ADP + CTP | ATP + CDP ⇌ ADP + CTP | mitochondrion | 2.7.4.6 | Nme4 or ENSG00000134326 | -

Genes: Pld3, ENSG00000105223, Gk, ENSG00000198814, Gpat2, ENSG00000186281, Agpat5, ENSG00000155189, Tamm41, ENSG00000144559, Pgs1, ENSG00000087157, Ptpmt1, ENSG00000110536, Crls1, ENSG00000088766, Cmpk2, ENSG00000134326, Nme4